# RNA degradation - Bacillus subtilis subsp. spizizenii W23
KEGG pathway bss03018
Organism: Bacillus subtilis subsp. spizizenii W23 (Prokaryotes > Bacteria > Bacilli > Bacillus)
Projected from a reference pathway through KEGG orthologs, so not all of it need apply to this organism.
Class: Genetic Information Processing > Folding, sorting and degradation

Genes
- eno (BSUW23_16650): enolase [K01689; EC 4.2.1.11]
- pnpA (BSUW23_08595): polynucleotide phosphorylase/polyadenylase [K00962; EC 2.7.7.8]
- rnr (BSUW23_16475): ribonuclease R [K12573; EC 3.1.13.1]
- deaD (BSUW23_19420): ATP-dependent RNA helicase [K05592; EC 5.6.2.7]
- cshA (BSUW23_02385): ATP-dependent RNA helicase; cold shock [K05592; EC 5.6.2.7]
- yocI (BSUW23_10295): putative ATP-dependent nucleic acid helicase [K03654; EC 5.6.2.4]
- recQ (BSUW23_11305): ATP-dependent DNA helicase [K03654; EC 5.6.2.4]
- rho (BSUW23_18305): transcription termination factor Rho [K03628]
- ymdA (BSUW23_08720): putative ribonuclease [K18682; EC 3.1.-.-]
- rnjA (BSUW23_07470): ribonuclease J1 [K12574; EC 3.1.-.-]
- rnjB (BSUW23_08640): ribonuclease J2 [K12574; EC 3.1.-.-]
- pfkA (BSUW23_14190): 6-phosphofructokinase [K00850; EC 2.7.1.11]
- dnaK (BSUW23_12625): molecular chaperone [K04043]
- groEL (BSUW23_03085): chaperonin GroEL [K04077; EC 5.6.1.7]
- hfq (BSUW23_08920): putative RNA-binding protein [K03666]
